One subsystem of KBase model GCF_000739455.1, a genome-scale metabolic model of Corynebacterium imitans: 12 reactions and 2 genes.
The model file names no subsystems; reactions are grouped by the subsystem or pathway that their identifiers have in BiGG, VMH, KEGG or MetaCyc, so a group may be only a fragment of its pathway.

- NAD + (S)-3-Hydroxyhexadecanoyl-CoA ⇌ NADH + H+ + 3-Oxopalmitoyl-CoA in the cytosol. (S)-3-Hydroxyhexadecanoyl-CoA:NAD+ oxidoreductase (EC 1.1.1.211, 1.1.1.35), encoded by CIMIT_RS11590.
- Acetyl-CoA + Myristoyl-CoA ⇌ CoA + 3-Oxopalmitoyl-CoA in the cytosol. myristoyl-CoA:acetylCoA C-myristoyltransferase (EC 2.3.1.155, 2.3.1.16), encoded by CIMIT_RS10850.
- Acetyl-CoA + Hexanoyl-CoA ⇌ CoA + 3-Oxooctanoyl-CoA in the cytosol. Hexanoyl-CoA:acetyl-CoA C-acyltransferase (EC 2.3.1.16), encoded by CIMIT_RS10850.
- NAD + (S)-Hydroxyoctanoyl-CoA ⇌ NADH + H+ + 3-Oxooctanoyl-CoA in the cytosol. (S)-Hydroxyoctanoyl-CoA:NAD+ oxidoreductase (EC 1.1.1.211, 1.1.1.35), encoded by CIMIT_RS11590.
- NAD + (S)-3-Hydroxytetradecanoyl-CoA ⇌ NADH + H+ + 3-Oxotetradecanoyl-CoA in the cytosol. (S)-3-Hydroxytetradecanoyl-CoA:NAD+ oxidoreductase (EC 1.1.1.211, 1.1.1.35), encoded by CIMIT_RS11590.
- Acetyl-CoA + Lauroyl-CoA ⇌ CoA + 3-Oxotetradecanoyl-CoA in the cytosol. Lauroyl-CoA:acetyl-CoA C-acyltransferase (EC 2.3.1.16), encoded by CIMIT_RS10850.
- NAD + (S)-Hydroxydecanoyl-CoA ⇌ NADH + H+ + 3-Oxodecanoyl-CoA in the cytosol. (S)-Hydroxydecanoyl-CoA:NAD+ oxidoreductase (EC 1.1.1.211, 1.1.1.35), encoded by CIMIT_RS11590.
- Acetyl-CoA + Octanoyl-CoA ⇌ CoA + 3-Oxodecanoyl-CoA in the cytosol. Octanoyl-CoA:acetyl-CoA C-acyltransferase (EC 2.3.1.16), encoded by CIMIT_RS10850.
- Acetyl-CoA + Decanoyl-CoA ⇌ CoA + 3-Oxododecanoyl-CoA in the cytosol. Decanoyl-CoA:acetyl-CoA C-acyltransferase (EC 2.3.1.16), encoded by CIMIT_RS10850.
- NAD + (S)-3-Hydroxydodecanoyl-CoA ⇌ NADH + H+ + 3-Oxododecanoyl-CoA in the cytosol. (S)-3-Hydroxydodecanoyl-CoA:NAD+ oxidoreductase (EC 1.1.1.211, 1.1.1.35), encoded by CIMIT_RS11590.
- NAD + (S)-Hydroxyhexanoyl-CoA ⇌ NADH + H+ + 3-Oxohexanoyl-CoA in the cytosol. (S)-Hydroxyhexanoyl-CoA:NAD+ oxidoreductase (EC 1.1.1.211, 1.1.1.35), encoded by CIMIT_RS11590.
- Acetyl-CoA + Butyryl-CoA ⇌ CoA + 3-Oxohexanoyl-CoA in the cytosol. butanoyl-CoA:acetyl-CoA C-butanoyltransferase (EC 2.3.1.16, 2.3.1.9), encoded by CIMIT_RS10850 or CIMIT_RS10850.

Genes: CIMIT_RS11590, CIMIT_RS10850

Subsystem: Fatty acid elongation